One subsystem of AGORA 1.03 Yersinia frederiksenii ATCC 33641, a genome-scale metabolic model of Yersinia frederiksenii ATCC 33641: 36 reactions and 47 genes.

1. Cobinamide adenyltransferase, EC 2.5.1.17
   ATP + Cobinamide + H+ ⇌ Adenosyl cobinamide + triphosphate(5-)  (cytosol)
   Genes: g.1009.peg.3335 or g.1009.peg.4045

2. Adenosyl cobinamide kinase, EC 2.7.1.156
   Adenosyl cobinamide + ATP → Adenosyl cobinamide phosphate + ADP + H+  (cytosol)
   Genes: g.1009.peg.3415 or g.1009.peg.2122

3. Adenosyl cobinamide phosphate guanyltransferase, EC 2.7.7.62
   Adenosyl cobinamide phosphate + GTP + H+ → Adenosine-GDP-cobinamide + Diphosphate  (cytosol)
   Genes: 349966.3.peg.468

4. Adenosylcobalamin 5-phosphate synthase, EC 2.7.8.26
   Adenosine-GDP-cobinamide + N1-(alpha-D-ribosyl)-5,6-dimethylbenzimidazole → Adenosylcobalamin + GMP + H+  (cytosol)
   Genes: 349966.3.peg.467

5. Adenosyl cobinamide kinase (GTP)
   Adenosyl cobinamide + GTP → Adenosyl cobinamide phosphate + GDP + H+  (cytosol)
   Genes: g.1009.peg.3415 or g.1009.peg.2122

6. NADH cobIIalamin oxidoreductase
   2 Cob(I)alamin + H+ + NAD+ ⇌ 2 Cob(II)alamin + NADH  (cytosol)
   Genes: g.1009.peg.3830

7. Oxygen Independent coproporphyrinogen-III oxidase, EC 1.3.98.3, 1.3.99.22
   2 S-Adenosyl-L-methionine + Coproporphyrinogen III → 2 CO2 + 2 5-Deoxyadenosine + 2 L-methionine + Protoporphyrinogen IX  (cytosol)
   Genes: g.1009.peg.3258

8. protoporphyrinogen oxidase (anaerobic), EC 1.3.3.4
   3 Fumarate + Protoporphyrinogen IX → Protoporphyrin + 3 Succinate  (cytosol)
   Genes: g.1009.peg.1300

9. precorrin-3B C17-methyltransferase, EC 2.1.1.131
   S-Adenosyl-L-methionine + Precorrin 3B → S-Adenosyl-L-homocysteine + 3 H+ + Precorrin 4  (cytosol)
   Genes: g.1009.peg.3577

10. S adenosyl L methionine precorrin 1 C methyltransferase
   S-Adenosyl-L-methionine + Precorrin 1 ⇌ S-Adenosyl-L-homocysteine + dihydrosirohydrochlorin  (cytosol)
   Genes: g.1009.peg.209 or g.1009.peg.772 or g.1009.peg.4014 or g.1009.peg.3181 or g.1009.peg.4062

11. S adenosyl L methionine uroporphyrinogen III C methyltransferase
   S-Adenosyl-L-methionine + Uroporphyrinogen III ⇌ S-Adenosyl-L-homocysteine + H+ + Precorrin 1  (cytosol)
   Genes: g.1009.peg.772 or g.1009.peg.209 or g.1009.peg.4062 or g.1009.peg.4014 or g.1009.peg.3181

12. precorrin-2 C20-methyltransferase, EC 2.1.1.130
   S-Adenosyl-L-methionine + dihydrosirohydrochlorin → S-Adenosyl-L-homocysteine + H+ + Precorrin 3 A  (cytosol)
   Genes: g.1009.peg.3237

13. sirohydrochlorin cobaltochelatase, EC 4.99.1.3
   Co2+ + dihydrosirohydrochlorin → cobalt-precorrin 2 + 3 H+  (cytosol)
   Genes: 349966.3.peg.1134 or 349966.3.peg.121 or 349966.3.peg.475

14. precorrin-2 C20-methyltransferase, EC 2.1.1.151
   S-Adenosyl-L-methionine + cobalt-precorrin 2 → S-Adenosyl-L-homocysteine + cobalt-precorrin 3 + H+  (cytosol)
   Genes: 349966.3.peg.474

15. precorrin-3B C17-methyltransferase, EC 2.1.1.131
   S-Adenosyl-L-methionine + cobalt-precorrin 3 → S-Adenosyl-L-homocysteine + cobalt-precorrin 4  (cytosol)
   Genes: 349966.3.peg.477 or 349966.3.peg.478 or 349966.3.peg.479

16. precorrin-4 C11-methyltransferase, EC 2.1.1.133
   S-Adenosyl-L-methionine + cobalt-precorrin 4 → S-Adenosyl-L-homocysteine + cobalt-precorrin 5 + H+  (cytosol)
   Genes: 349966.3.peg.480

17. Precorrin-5 C1-methyltransferase, step 1
   cobalt-precorrin 5 + H2O → acetaldehyde + Cobalt-precorrin-5b + H+  (cytosol)
   Genes: g.1009.peg.3939 or g.1009.peg.3256

18. Precorrin-5 C1-methyltransferase, step 2
   S-Adenosyl-L-methionine + Cobalt-precorrin-5b → S-Adenosyl-L-homocysteine + cobalt-precorrin 6  (cytosol)
   Genes: g.1009.peg.3346

19. precorrin-6A reductase, EC 1.3.1.54
   cobalt-precorrin 6 + H+ + NADPH → cobalt-dihydro-precorrin 6 + NADP+  (cytosol)
   Genes: 349966.3.peg.476

20. precorrin-6Y C5,15-methyltransferase (decarboxylating), EC 2.1.1.132
   2 S-Adenosyl-L-methionine + cobalt-dihydro-precorrin 6 → 2 S-Adenosyl-L-homocysteine + CO2 + cobalt-precorrin 8 + H+  (cytosol)
   Genes: 349966.3.peg.481

21. precorrin-8X methylmutase, EC 5.4.99.60
   cobalt-precorrin 8 ⇌ Cobyrinate  (cytosol)
   Genes: 349966.3.peg.484

22. Cob(II)yrinate a,c-diamide synthase (glutamine-hydrolysing)
   2 ATP + Cobyrinate + 2 L-glutamine + H2O → 2 ADP + Cob(II)yrinate a,c diamide + 2 L-glutamate(1-) + H+ + Diphosphate  (cytosol)
   Genes: 349966.3.peg.486

23. cob(II)yrinic acid a,c-diamide reductase
   2 Cob(II)yrinate a,c diamide + NADH → 2 Cob(I)yrinate a,c diamide + H+ + NAD+  (cytosol)
   Genes: 349966.3.peg.3812 or 349966.3.peg.503 or 349966.3.peg.796

24. cob(I)yrinic acid a,c-diamide adenosyltransferase, EC 2.5.1.17
   ATP + Cob(I)yrinate a,c diamide + H+ → Adenosyl cobyrinate diamide + triphosphate(5-)  (cytosol)
   Genes: 349966.3.peg.3812 or 349966.3.peg.503 or 349966.3.peg.796

25. adenosylcobyric acid synthase (glutamine-hydrolysing), EC 6.3.5.10
   Adenosyl cobyrinate diamide + 4 ATP + 4 L-glutamine + 4 H2O → adenosyl-cobyric acid + 4 ADP + 4 L-glutamate(1-) + 4 H+ + 4 phosphate  (cytosol)
   Genes: 349966.3.peg.469

26. adenosylcobinamide-phosphate synthase, EC 6.3.1.10
   adenosyl-cobyric acid + 1-Aminopropan-2-ol + ATP → Adenosyl cobinamide + ADP + H+ + phosphate  (cytosol)
   Genes: g.1009.peg.3434

27. adenosylcobinamide-phosphate synthase, EC 6.3.1.10
   adenosyl-cobyric acid + D-1-Aminopropan-2-ol O-phosphate + ATP → Adenosyl cobinamide phosphate + ADP + H+ + phosphate  (cytosol)
   Genes: 349966.3.peg.485

28. precorrin-4 C11-methyltransferase, EC 2.1.1.133
   S-Adenosyl-L-methionine + Precorrin 4 → S-Adenosyl-L-homocysteine + H+ + Precorrin 5  (cytosol)
   Genes: g.1009.peg.3250

29. precorrin-6A reductase, EC 1.3.1.54
   H+ + NADPH + Precorrin 6A → NADP+ + Precorrin 6B  (cytosol)
   Genes: g.1009.peg.3632

30. precorrin-6Y C5,15-methyltransferase (decarboxylating), EC 2.1.1.132
   2 S-Adenosyl-L-methionine + Precorrin 6B → 2 S-Adenosyl-L-homocysteine + CO2 + 2 H+ + Precorrin 8  (cytosol)
   Genes: g.1009.peg.3500 or g.1009.peg.3914

31. precorrin-8X methylmutase, EC 5.4.99.61
   H+ + Precorrin 8 → Hydrogenobyrinate  (cytosol)
   Genes: g.1009.peg.3549 or g.1009.peg.2587

32. Hydrogenobyrinate  <=> Hydrogenobyrinate a,c diamide
   2 ATP + 2 L-glutamine + H2O + Hydrogenobyrinate → 2 ADP + 2 L-glutamate(1-) + H+ + Hydrogenobyrinate a,c diamide + Diphosphate  (cytosol)
   Genes: g.1009.peg.3344

33. alpha-ribazole 5-phosphate phosphatase, EC 3.1.3.73
   N1-(5-Phospho-alpha-D-ribosyl)-5,6-dimethylbenzimidazole + H2O → phosphate + N1-(alpha-D-ribosyl)-5,6-dimethylbenzimidazole  (cytosol)
   Genes: g.1009.peg.3693

34. sirohydrochlorin cobaltochelatase, irreversible
   Co2+ + sirohydrochlorin → cobalt-precorrin 2 + H+  (cytosol)
   Genes: g.1009.peg.3701

35. sirohydrochlorin ferrochelatase, EC 4.99.1.4
   Fe2+ + sirohydrochlorin → 3 H+ + Siroheme  (cytosol)
   Genes: g.1009.peg.209 or g.1009.peg.772

36. threonine-phosphate decarboxylase
   H+ + L-Threonine O-3-phosphate → D-1-Aminopropan-2-ol O-phosphate + CO2  (cytosol)
   Genes: g.1009.peg.3314

Genes: 349966.3.peg.468, g.1009.peg.3434, 349966.3.peg.485, 349966.3.peg.469, g.1009.peg.3415, g.1009.peg.2122, 349966.3.peg.467, g.1009.peg.3335, g.1009.peg.4045, g.1009.peg.3830, 349966.3.peg.474, 349966.3.peg.477, 349966.3.peg.478, 349966.3.peg.479, 349966.3.peg.480, g.1009.peg.3939, g.1009.peg.3256, g.1009.peg.3346, 349966.3.peg.481, 349966.3.peg.476, 349966.3.peg.484, g.1009.peg.3258, 349966.3.peg.3812, 349966.3.peg.503, 349966.3.peg.796, 349966.3.peg.486, g.1009.peg.209, g.1009.peg.772, g.1009.peg.4014, g.1009.peg.3181, g.1009.peg.4062, g.1009.peg.3250, g.1009.peg.3577, g.1009.peg.3237, g.1009.peg.3632, g.1009.peg.3500, g.1009.peg.3914, g.1009.peg.3549, g.1009.peg.2587, g.1009.peg.1300, g.1009.peg.3344, g.1009.peg.3693, 349966.3.peg.1134, 349966.3.peg.121, 349966.3.peg.475, g.1009.peg.3701, g.1009.peg.3314

Subsystem: Vitamin B12 metabolism